Cysteine and methionine metabolism - Bradyrhizobium sp. C-145
KEGG pathway braz00270
Organism: Bradyrhizobium sp. C-145 (Prokaryotes > Bacteria > Alphaproteobacteria > Bradyrhizobium)
Derived from the reference map by orthology, which does not show that the pathway is active here.
Class: Metabolism > Amino acid metabolism

Cysteine and methionine are sulfur-containing amino acids. Cysteine is synthesized from serine through different pathways in different organism groups. In bacteria and plants, cysteine is converted from serine (via acetylserine) by transfer of hydrogen sulfide. In animals, methionine-derived homocysteine is used as sulfur source and its condensation product with serine (cystathionine) is converted to cysteine. Cysteine is metabolized to pyruvate in multiple routes. Methionine is an essential amino acid, which animals cannot synthesize. In bacteria and plants, methionine is synthesized from aspartate. S-Adenosylmethionine (SAM), synthesized from methionine and ATP, is a methyl group donor in many important transfer reactions including DNA methylation for regulation of gene expression. SAM may also be used to regenerate methionine in the methionine salvage pathway.

Cysteine biosynthesis, serine => cysteine (module M00021, complete in this genome)
(1) L-Serine <=> O-Acetyl-L-serine. L-Serine + Acetyl-CoA <=> O-Acetyl-L-serine + CoA (R00586, EC 2.3.1.30). Catalysed by serine O-acetyltransferase: cysE (LRP30_25725).
(2) O-Acetyl-L-serine + Hydrogen sulfide => L-Cysteine. O-Acetyl-L-serine + Hydrogen sulfide <=> L-Cysteine + Acetate (R00897, EC 2.5.1.47). Catalysed by cysteine synthase: LRP30_19855, cysK (LRP30_20705).

Methionine biosynthesis, aspartate => homoserine => methionine (module M00017, partly present)
(1) L-Aspartate => 4-Phospho-L-aspartate. ATP + L-Aspartate <=> ADP + 4-Phospho-L-aspartate (R00480, EC 2.7.2.4). Catalysed by aspartate kinase: LRP30_43195.
(2) 4-Phospho-L-aspartate => L-Aspartate 4-semialdehyde. L-Aspartate 4-semialdehyde + Orthophosphate + NADP+ <=> 4-Phospho-L-aspartate + NADPH + H+ (R02291, EC 1.2.1.11). Catalysed by aspartate-semialdehyde dehydrogenase: LRP30_00685, LRP30_20735.
(3) L-Aspartate 4-semialdehyde <=> L-Homoserine. L-Homoserine + NAD+ <=> L-Aspartate 4-semialdehyde + NADH + H+ (R01773, EC 1.1.1.3). Catalysed by homoserine dehydrogenase: LRP30_19215. Alternatively: L-Homoserine + NADP+ <=> L-Aspartate 4-semialdehyde + NADPH + H+ (R01775, EC 1.1.1.3). Catalysed by homoserine dehydrogenase: LRP30_19215.
(4) L-Homoserine <=> O-Succinyl-L-homoserine. Succinyl-CoA + L-Homoserine <=> CoA + O-Succinyl-L-homoserine (R01777, EC 2.3.1.46). Catalysed by homoserine O-acetyltransferase/O-succinyltransferase: LRP30_04030, LRP30_35495, LRP30_39545; homoserine O-succinyltransferase/O-acetyltransferase: LRP30_43300.
(5) O-Succinyl-L-homoserine => L-Cystathionine. Reaction R03260. No gene is listed for this step.
(6) From the product of step 3: L-Homoserine => O-Phospho-L-homoserine. Reaction R01771. No gene is listed for this step.
(7) O-Phospho-L-homoserine => L-Cystathionine. Reaction R13363. No gene is listed for this step.
(8) L-Cystathionine => L-Homocysteine. L-Cystathionine + H2O <=> L-Homocysteine + Ammonia + Pyruvate (R01286, EC 4.4.1.13). Catalysed by cysteine-S-conjugate beta-lyase: metC (LRP30_19820).
(9) L-Homocysteine => L-Methionine. 5-Methyltetrahydrofolate + L-Homocysteine <=> Tetrahydrofolate + L-Methionine (R00946, EC 2.1.1.13). Catalysed by 5-methyltetrahydrofolate--homocysteine methyltransferase: metH (LRP30_39225). Alternatively: 5-Methyltetrahydropteroyltri-L-glutamate + L-Homocysteine <=> Tetrahydropteroyltri-L-glutamate + L-Methionine (R04405, EC 2.1.1.14). Catalysed by 5-methyltetrahydropteroyltriglutamate--homocysteine methyltransferase: LRP30_25870, metE (LRP30_30425).

Methionine degradation (module M00035, partly present)
(1) L-Methionine => S-Adenosyl-L-methionine. Orthophosphate + Diphosphate + S-Adenosyl-L-methionine <=> ATP + L-Methionine + H2O (R00177, EC 2.5.1.6). Catalysed by S-adenosylmethionine synthetase: metK (LRP30_27385).
(2) S-Adenosyl-L-methionine => S-Adenosyl-L-homocysteine. Reaction R04858. No gene is listed for this step.
(3) S-Adenosyl-L-homocysteine => L-Homocysteine. S-Adenosyl-L-homocysteine + H2O <=> Adenosine + L-Homocysteine (R00192, EC 3.13.2.1). Catalysed by adenosylhomocysteinase: ahcY (LRP30_27380).
(4) L-Serine + L-Homocysteine => L-Cystathionine. Reaction R01290. No gene is listed for this step.

Further reactions
  5-Methylthio-D-ribose => S-Methyl-5-thio-D-ribose 1-phosphate. ATP + 5-Methylthio-D-ribose <=> ADP + S-Methyl-5-thio-D-ribose 1-phosphate (R04143, EC 2.7.1.100). Catalysed by 5-methylthioribose kinase: mtnK (LRP30_22120).
  5'-Methylthioadenosine => S-Methyl-5-thio-D-ribose 1-phosphate. 5'-Methylthioadenosine + Orthophosphate <=> Adenine + S-Methyl-5-thio-D-ribose 1-phosphate (R01402, EC 2.4.2.28). Catalysed by 5'-methylthioadenosine phosphorylase: LRP30_01760; purine-nucleoside/S-methyl-5'-thioadenosine phosphorylase / adenosine deaminase: pgeF (LRP30_05495).
  S-Methyl-5-thio-D-ribose 1-phosphate <=> S-Methyl-5-thio-D-ribulose 1-phosphate (R04420, EC 5.3.1.23). Catalysed by methylthioribose-1-phosphate isomerase: mtnA (LRP30_01765).
  L-Methionine => Methanethiol. L-Methionine + H2O <=> Methanethiol + Ammonia + 2-Oxobutanoate (R00654, EC 4.4.1.11). Catalysed by methionine-gamma-lyase: LRP30_27220, megL (LRP30_40845).
  Methanethiol => L-Methionine. O-Acetyl-L-homoserine + Methanethiol <=> L-Methionine + Acetate (R00651, EC 2.5.1.49). Catalysed by O-acetylhomoserine (thiol)-lyase: LRP30_22500, LRP30_02745, LRP30_43305.
  L-Homoserine => O-Acetyl-L-homoserine. Acetyl-CoA + L-Homoserine <=> CoA + O-Acetyl-L-homoserine (R01776, EC 2.3.1.31). Catalysed by homoserine O-acetyltransferase/O-succinyltransferase: LRP30_04030, LRP30_35495, LRP30_39545; homoserine O-succinyltransferase/O-acetyltransferase: LRP30_43300.
  O-Acetyl-L-homoserine => L-Homocysteine. O-Acetyl-L-homoserine + Hydrogen sulfide <=> L-Homocysteine + Acetate (R01287, EC 2.5.1.49). Catalysed by O-acetylhomoserine (thiol)-lyase: LRP30_22500, LRP30_02745, LRP30_43305.
  O-Acetyl-L-homoserine => L-Homocysteine. O-Acetyl-L-homoserine + Thiosulfate + Thioredoxin + H+ <=> L-Homocysteine + Sulfite + Thioredoxin disulfide + Acetate (R02026). Catalysed by O-acetylhomoserine (thiol)-lyase: LRP30_22500, LRP30_02745, LRP30_43305.
  2-Oxobutanoate <=> (S)-2-Aminobutanoate. (S)-2-Aminobutanoate + 2-Oxoglutarate <=> 2-Oxobutanoate + L-Glutamate (R10991, EC 2.6.1.42). Catalysed by branched-chain amino acid aminotransferase: LRP30_31400, LRP30_05450, LRP30_43260.
  (S)-2-Aminobutanoate => gamma-L-Glutamyl-L-2-aminobutyrate. ATP + L-Glutamate + (S)-2-Aminobutanoate <=> ADP + Orthophosphate + gamma-L-Glutamyl-L-2-aminobutyrate (R10993, EC 6.3.2.2). Catalysed by glutamate---cysteine ligase: LRP30_40230.
  gamma-L-Glutamyl-L-2-aminobutyrate => Ophthalmate. ATP + gamma-L-Glutamyl-L-2-aminobutyrate + Glycine <=> ADP + Orthophosphate + Ophthalmate (R10994, EC 6.3.2.3). Catalysed by glutathione synthase: gshB (LRP30_44725).
  O-Succinyl-L-homoserine => L-Homocysteine. O-Succinyl-L-homoserine + Hydrogen sulfide <=> L-Homocysteine + Succinate (R01288, EC 2.5.1.-). Catalysed by O-succinylhomoserine sulfhydrylase: LRP30_42025.
  L-Cysteine <=> Pyruvate. L-Cysteine + H2O <=> Hydrogen sulfide + Pyruvate + Ammonia (R00782, EC 4.4.1.13). Catalysed by cysteine-S-conjugate beta-lyase: metC.
  3-Sulfino-L-alanine => 3-Sulfinylpyruvate. 3-Sulfino-L-alanine + 2-Oxoglutarate <=> 3-Sulfinylpyruvate + L-Glutamate (R02619, EC 2.6.1.1). Catalysed by aspartate aminotransferase: LRP30_05660.
  Mercaptopyruvate => Pyruvate. Mercaptopyruvate + Thioredoxin <=> Hydrogen sulfide + Pyruvate + Thioredoxin disulfide (R03105, EC 2.8.1.2). Catalysed by thiosulfate/3-mercaptopyruvate sulfurtransferase: LRP30_26445, sseA (LRP30_35565), LRP30_10720.
  L-Cysteine <=> Mercaptopyruvate. L-Cysteine + 2-Oxoglutarate <=> Mercaptopyruvate + Glutamate (R00896, EC 2.6.1.1). Catalysed by aspartate aminotransferase: LRP30_05660.
  L-Cysteate <=> 3-Sulfopyruvate. L-Cysteate + 2-Oxoglutarate <=> 3-Sulfopyruvate + L-Glutamate (R02433, EC 2.6.1.1). Catalysed by aspartate aminotransferase: LRP30_05660.
  L-Cysteate => HSO3- + Pyruvate. L-Cysteate + H2O <=> Pyruvate + HSO3- + Ammonia (R07634, EC 4.4.1.25). Catalysed by L-cysteate sulfo-lyase: LRP30_41250.
  L-Cystine => Thiocysteine. L-Cystine + H2O <=> Pyruvate + Ammonia + Thiocysteine (R02408, EC 4.4.1.13). Catalysed by cysteine-S-conjugate beta-lyase: metC.
  O-Phospho-L-serine <=> 3-Phosphonooxypyruvate. O-Phospho-L-serine + 2-Oxoglutarate <=> 3-Phosphonooxypyruvate + L-Glutamate (R04173, EC 2.6.1.52). Catalysed by phosphoserine aminotransferase: LRP30_05735.
  3-Phosphonooxypyruvate <=> 3-Phospho-D-glycerate. 3-Phospho-D-glycerate + NAD+ <=> 3-Phosphonooxypyruvate + NADH + H+ (R01513, EC 1.1.1.95). Catalysed by D-3-phosphoglycerate dehydrogenase / 2-oxoglutarate reductase: LRP30_34890, serA (LRP30_02600), LRP30_37990, serA (LRP30_05740), LRP30_12455, LRP30_14010, LRP30_15180, LRP30_20360.
  O-Phospho-L-serine => L-Cysteine. O-Phospho-L-serine + Hydrogen sulfide <=> L-Cysteine + Orthophosphate (R07274, EC 2.5.1.47). Catalysed by cysteine synthase: LRP30_19855, cysK.
  1-Aminocyclopropane-1-carboxylate => 2-Oxobutanoate. 1-Aminocyclopropane-1-carboxylate + H2O <=> 2-Oxobutanoate + Ammonia (R00997, EC 3.5.99.7). Catalysed by 1-aminocyclopropane-1-carboxylate deaminase: LRP30_43285.
  (2R)-3-Sulfolactate <=> 3-Sulfopyruvate. (2R)-3-Sulfolactate + NAD+ <=> 3-Sulfopyruvate + NADH + H+ (R07136, EC 1.1.1.37). Catalysed by malate dehydrogenase: mdh (LRP30_00915).
  D-Cysteate + H2O <=> Pyruvate + HSO3- + Ammonia (R13759). Catalysed by L-cysteate sulfo-lyase: LRP30_41250.

Compounds on the reference map, across all species
S-Adenosyl-L-methionine; S-Adenosyl-L-homocysteine; Pyruvate; L-Alanine; L-Aspartate; Glutathione; Sulfate; L-Serine; L-Methionine; Sulfite; L-Cysteine; 2-Oxobutanoate; L-Homocysteine; 5'-Methylthioadenosine; 3-Phospho-D-glycerate; L-Homoserine; Hydrogen sulfide; Methanethiol; L-Aspartate 4-semialdehyde; L-Cystine; L-Cysteate; 3-Sulfino-L-alanine; D-Cysteine; Mercaptopyruvate; O-Acetyl-L-serine; O-Phospho-L-serine; O-Acetyl-L-homoserine; O-Succinyl-L-homoserine; S-Adenosylmethioninamine; 4-Methylthio-2-oxobutanoic acid; 1-Aminocyclopropane-1-carboxylate; L-Homocystine; Thiocysteine; Dehydroalanine; L-Cystathionine; (S)-2-Aminobutanoate; L-Methionine S-oxide; 4-Phospho-L-aspartate; 5-Methylthio-D-ribose; N-Formylmethionine; 3-Phosphonooxypyruvate; S-Inosyl-L-homocysteine; S-Ribosyl-L-homocysteine; S-Methyl-5-thio-D-ribose 1-phosphate; S-Methyl-5-thio-D-ribulose 1-phosphate; Nicotianamine; Aminoacyl-L-methionine; S-Glutathionyl-L-cysteine; 3-Sulfinylpyruvate; 3-Sulfopyruvate; 3-Mercaptolactate; S-Sulfo-L-cysteine; Ethylene; 3-(Methylthio)propanoate; Sulfur dioxide; 1-Deoxy-D-xylulose 5-phosphate; HSO3-; (S)-3-Sulfolactate; (2R)-3-Sulfolactate; 1,2-Dihydroxy-5-(methylthio)pent-1-en-3-one; 2,3-Diketo-5-methylthiopentyl-1-phosphate; 2-Hydroxy-3-keto-5-methylthiopentenyl-1-phosphate; N-Acyl-L-homoserine lactone; 5'-S-Methyl-5'-thioinosine; gamma-L-Glutamyl-L-2-aminobutyrate; Ophthalmate; S-Methyl-1-thio-D-xylulose 5-phosphate

Modules complete in this genome
  Cysteine biosynthesis, serine => cysteine (M00021)

Related pathways
  Glycolysis / Gluconeogenesis; Alanine, aspartate and glutamate metabolism; Glycine, serine and threonine metabolism; Valine, leucine and isoleucine biosynthesis; Taurine and hypotaurine metabolism; Glutathione metabolism; Pyruvate metabolism; Propanoate metabolism; Pantothenate and CoA biosynthesis; Terpenoid backbone biosynthesis; Sulfur metabolism
